Xylan Metabolism in an organism or community that the file does not name
Subsystem of SRR9274708.asm1 (Gibbons-Lab/2021_microbiome_course_data), a genome-scale metabolic model of an organism or community that the file does not name. It holds 4 reactions and 2 genes.
The model file names no subsystems; reactions are grouped by the subsystem or pathway that their identifiers have in BiGG, VMH, KEGG or MetaCyc, so a group may be only a fragment of its pathway.

1. Alpha-glucuronidase, de-branching xylan
   H2O + Xylan (4 backbone units, 1 glcur side chain) ⇌ D-Glucuronate + Xylotetraose  (cytosol)

2. Exo-xylosidase
   3 H2O + Xylotetraose ⇌ 4 D-Xylose  (cytosol)
   Genes: k141_47_15 or k141_47_26

3. Exo-xylosidase
   2 H2O + Xylotriose ⇌ 3 D-Xylose  (cytosol)
   Genes: k141_47_15 or k141_47_26

4. Exo-xylosidase
   H2O + Xylobiose ⇌ 2 D-Xylose  (cytosol)
   Genes: k141_47_15 or k141_47_26